Degradation of aromatic compounds - Macrococcus brunensis
KEGG pathway mbru01220
Organism: Macrococcus brunensis (Prokaryotes > Bacteria > Bacilli > Macrococcus)
Derived from the reference map by orthology, which does not show that the pathway is active here.
Class: Pathway map

Microorganisms are known to be capable of degrading diverse chemical substances including man-made chemicals in the environment that are mostly aromatic compounds. This diagram illustrates combination patterns of reaction modules for biodegradation of aromatic compounds, consisting of three main types of ring dihydroxylation modules, followed by meta- or ortho-cleavage modules, together with an optional preprocessing module for converting methyl group to carboxyl group on the aromatic ring.

Reactions
- Catechol => 2-Hydroxymuconate semialdehyde. Catechol + Oxygen <=> 2-Hydroxymuconate semialdehyde (R00816, EC 1.13.11.2). Catalysed by catechol 2,3-dioxygenase: MGG13_09605.
- 2-Hydroxymuconate <=> gamma-Oxalocrotonate (R03966, EC 5.3.2.6). Catalysed by 4-oxalocrotonate tautomerase: MGG13_06020.
- 4-Methylcatechol => 2-Hydroxy-5-methyl-cis,cis-muconic semialdehyde. 4-Methylcatechol + Oxygen <=> 2-Hydroxy-5-methyl-cis,cis-muconic semialdehyde (R05295, EC 1.13.11.2). Catalysed by catechol 2,3-dioxygenase: MGG13_09605.
- 2-Hydroxy-5-methyl-cis,cis-muconate <=> 2-Oxo-5-methyl-cis-muconate (R05389, EC 5.3.2.6). Catalysed by 4-oxalocrotonate tautomerase: MGG13_06020.
- 2,3-Dihydroxytoluene => 2-Hydroxy-6-keto-2,4-heptadienoate. 2,3-Dihydroxytoluene + Oxygen <=> 2-Hydroxy-6-keto-2,4-heptadienoate (R04089, EC 1.13.11.2). Catalysed by catechol 2,3-dioxygenase: MGG13_09605.
- 3-Vinylcatechol => 2-Hydroxy-6-oxoocta-2,4,7-trienoate. 3-Vinylcatechol + Oxygen <=> 2-Hydroxy-6-oxoocta-2,4,7-trienoate (R05404, EC 1.13.11.2). Catalysed by catechol 2,3-dioxygenase: MGG13_09605.
- 1-Hydroxymethylnaphthalene => 1-Naphthaldehyde. 1-Hydroxymethylnaphthalene + NAD+ <=> 1-Naphthaldehyde + NADH + H+ (R06917, EC 1.1.1.1). Catalysed by S-(hydroxymethyl)glutathione dehydrogenase / alcohol dehydrogenase: MGG13_00745.
- (2-Naphthyl)methanol => 2-Naphthaldehyde. (2-Naphthyl)methanol + NAD+ <=> 2-Naphthaldehyde + NADH + H+ (R06927, EC 1.1.1.1). Catalysed by S-(hydroxymethyl)glutathione dehydrogenase / alcohol dehydrogenase: MGG13_00745.
